One subsystem of 39778.224 (emmamglass/Bacterial_Pathogens_GENRE_Database), a genome-scale metabolic model of Veillonella dispar: 7 reactions and 16 genes.
The model file names no subsystems; reactions are grouped by the subsystem or pathway that their identifiers have in BiGG, VMH, KEGG or MetaCyc, so a group may be only a fragment of its pathway.
Identifiers like vat:B7L28_07770 are KEGG genes, often of other species, which seem to stand in for this genome's matching genes.

- Hydroxylamine + NADH + 2 H+ → H2O + NAD + NH3 in the cytosol. Hydroxylamine Reductase (Nadh) (EC 1.7.1.10, 1.7.99.1), encoded by vat:B7L28_07770.
- Carbamate + ATP ⇌ ADP + Carbamoylphosphate in the cytosol. ATP:carbamate phosphotransferase (EC 2.7.2.2), encoded by vdn:NCTC11831_00606 or haxi:HAALTHF_04080n or vdn:NCTC11831_01376 or vdn:NCTC11831_01375.
- N2 + 16 H2O + 16 ATP + 8 Reducedferredoxin ⇌ H2 + 16 ADP + 16 Phosphate + 2 NH3 + 6 H+ + 8 Oxidizedferredoxin in the cytosol. reduced ferredoxin:dinitrogen oxidoreductase (ATP-hydrolysing) (EC 1.18.6.1), encoded by rpe:RPE_3190.
- Ethylnitronate + O2 + H+ + FMNH2 ⇌ H2O + FMN + Acetaldehyde + Nitrite in the cytosol. ethylnitronate:oxygen 2-oxidoreductase (nitrite-forming) (EC 1.13.12.16), encoded by vdn:NCTC11831_01236.
- H2O + Nitrite + A ⇌ Nitrate + AH2 in the cytosol. nitrite:acceptor oxidoreductase (EC 1.7.99.4), encoded by vdn:NCTC11831_00212 or mtu:Rv1736c or vdn:NCTC11831_00209 or vdn:NCTC11831_00210.
- 2 NO + AH2 ⇌ Nitrous oxide + H2O + A in the cytosol. Nitrous-Oxide:Ferricytochrome-C Oxidoreductase (EC 1.7.2.5), encoded by slg:SLGD_01503 or vdn:NCTC11831_01630 or jeo:JMA_18660.
- 3 NADH + 4 H+ + Nitrite → NH4OH + H2O + 3 NAD in the cytosol. ammonium-hydroxide:NADP+ oxidoreductase (EC 1.7.1.4), encoded by ocd:FHY55_16500 or asd:AS9A_0115.

Genes: vat:B7L28_07770, vdn:NCTC11831_00212, mtu:Rv1736c, vdn:NCTC11831_00209, vdn:NCTC11831_00210, vdn:NCTC11831_00606, haxi:HAALTHF_04080n, vdn:NCTC11831_01376, vdn:NCTC11831_01375, ocd:FHY55_16500, asd:AS9A_0115, rpe:RPE_3190, vdn:NCTC11831_01236, slg:SLGD_01503, vdn:NCTC11831_01630, jeo:JMA_18660

Subsystem: Nitrogen metabolism